One subsystem of SRR9205843.asm1 (Gibbons-Lab/2021_microbiome_course_data), a genome-scale metabolic model of an organism or community that the file does not name: 5 reactions and 4 genes.
The model file names no subsystems; reactions are grouped by the subsystem or pathway that their identifiers have in BiGG, VMH, KEGG or MetaCyc, so a group may be only a fragment of its pathway.

1. CT6PT
   CTP + D-Tagatose 6-phosphate => CDP + H+ + D-Tagatose 1,6-biphosphate  (cytosol)
   Genes: k141_100_128

2. Aldose 1-epimerase (galactose), EC 5.1.3.3
   Beta D-Galactose => D-Galactose  (cytosol)
   Genes: k141_139_71 or k141_73_26

3. Galactose 1 phosphate uridylyltransferase, EC 2.7.7.10, 2.7.7.64
   Alpha-D-Galactose 1-phosphate + H+ + UTP <=> Diphosphate + UDPgalactose  (cytosol)

4. Raffinose galactohydrolase, EC 3.2.1.22
   H2O + Raffinose => D-Galactose + Sucrose  (cytosol)
   Genes: k141_171_41

5. UT6PT
   D-Tagatose 6-phosphate + UTP => H+ + D-Tagatose 1,6-biphosphate + UDP  (cytosol)
   Genes: k141_100_128

Genes: k141_100_128, k141_139_71, k141_73_26, k141_171_41

Subsystem: Galactose metabolism